One subsystem of Tepidimicrobiaceae_MAG_05__testmultiplegenomes_RAST_fbamodel_SEED_model (TheMEMOLab/SalmonMicrobialGenomeAtlas_SMGA), a genome-scale metabolic model of an organism or community that the file does not name: 9 reactions and 13 genes.
The model file names no subsystems; reactions are grouped by the subsystem or pathway that their identifiers have in BiGG, VMH, KEGG or MetaCyc, so a group may be only a fragment of its pathway.

- Acetyl-CoA + L-Serine -> CoA + O-Acetyl-L-serine in the cytosol_0. acetyl CoA L serine O acetyltransferase (EC 2.3.1.30), encoded by Tepidimicrobiaceae_MAG_05__testmultiplegenomes.RAST.CDS.102.
- H2S + O-Acetyl-L-serine -> Acetate + L-Cysteine in the cytosol_0. O3 acetyl L serine hydrogen sulfide 2 amino 2 carboxyethyltransferase (EC 2.5.1.47, 2.5.1.65), encoded by Tepidimicrobiaceae_MAG_05__testmultiplegenomes.RAST.CDS.103.
- 2-Oxoglutarate + L-Cysteine <-> L-Glutamate + Mercaptopyruvate in the cytosol_0. L-Cysteine:2-oxoglutarate aminotransferase (EC 2.6.1.1, 2.6.1.3), encoded by Tepidimicrobiaceae_MAG_05__testmultiplegenomes.RAST.CDS.1727 or Tepidimicrobiaceae_MAG_05__testmultiplegenomes.RAST.CDS.262.
- S-Adenosyl-homocysteine + H2O -> Homocysteine + Adenosine in the cytosol_0. S-Adenosyl-L-homocysteine hydrolase (EC 3.3.1.1), encoded by unknown gene.
- Homocysteine + 5-Methyltetrahydrofolate <-> L-Methionine + Tetrahydrofolate in the cytosol_0. 5-Methyltetrahydrofolate:L-homocysteine S-methyltransferase (EC 2.1.1.13), encoded by Tepidimicrobiaceae_MAG_05__testmultiplegenomes.RAST.CDS.516 or Tepidimicrobiaceae_MAG_05__testmultiplegenomes.RAST.CDS.517.
- H2O + ATP + L-Methionine -> Phosphate + PPi + S-Adenosyl-L-methionine + H+ in the cytosol_0. ATP L methionine S adenosyltransferase (EC 2.5.1.6), encoded by Tepidimicrobiaceae_MAG_05__testmultiplegenomes.RAST.CDS.1199.
- S-Adenosyl-L-methionine + H+ -> CO2 + S-Adenosylmethioninamine in the cytosol_0. S adenosyl L methionine carboxy lyase 5 deoxy 5 adenosyl3 aminopropylmethylsulfonium forming (EC 4.1.1.50), encoded by Tepidimicrobiaceae_MAG_05__testmultiplegenomes.RAST.CDS.1149 or Tepidimicrobiaceae_MAG_05__testmultiplegenomes.RAST.CDS.228.
- Putrescine + S-Adenosylmethioninamine -> H+ + 5-Methylthioadenosine + Spermidine in the cytosol_0. S-Adenosylmethioninamine:putrescine 3-aminopropyltransferase (EC 2.5.1.16), encoded by Tepidimicrobiaceae_MAG_05__testmultiplegenomes.RAST.CDS.717 or Tepidimicrobiaceae_MAG_05__testmultiplegenomes.RAST.CDS.227.
- H2O + L-Methionine + trdox <-> L-Methionine S-oxide + trdrd in the cytosol_0. L-methionine:oxidized-thioredoxin S-oxidoreductase (EC 1.8.4.13, 1.8.4.14), encoded by Tepidimicrobiaceae_MAG_05__testmultiplegenomes.RAST.CDS.878 or Tepidimicrobiaceae_MAG_05__testmultiplegenomes.RAST.CDS.1178.

Genes: Tepidimicrobiaceae_MAG_05__testmultiplegenomes.RAST.CDS.102, Tepidimicrobiaceae_MAG_05__testmultiplegenomes.RAST.CDS.103, Tepidimicrobiaceae_MAG_05__testmultiplegenomes.RAST.CDS.1199, Tepidimicrobiaceae_MAG_05__testmultiplegenomes.RAST.CDS.1727, Tepidimicrobiaceae_MAG_05__testmultiplegenomes.RAST.CDS.262, Tepidimicrobiaceae_MAG_05__testmultiplegenomes.RAST.CDS.878, Tepidimicrobiaceae_MAG_05__testmultiplegenomes.RAST.CDS.1178, Tepidimicrobiaceae_MAG_05__testmultiplegenomes.RAST.CDS.516, Tepidimicrobiaceae_MAG_05__testmultiplegenomes.RAST.CDS.517, Tepidimicrobiaceae_MAG_05__testmultiplegenomes.RAST.CDS.717, Tepidimicrobiaceae_MAG_05__testmultiplegenomes.RAST.CDS.227, Tepidimicrobiaceae_MAG_05__testmultiplegenomes.RAST.CDS.1149, Tepidimicrobiaceae_MAG_05__testmultiplegenomes.RAST.CDS.228

Subsystem: Cysteine and methionine metabolism